# Carbon metabolism - Pigmentiphaga sp. H8
KEGG pathway pig01200
Organism: Pigmentiphaga sp. H8 (Prokaryotes > Bacteria > Betaproteobacteria > Pigmentiphaga)
Genes are placed on KEGG's reference pathway by orthology. The organism may not use every step.
Class: Pathway map

Carbon metabolism is the most basic aspect of life. This map presents an overall view of central carbon metabolism, where the number of carbons is shown for each compound denoted by a circle, excluding a cofactor (CoA, CoM, THF, or THMPT) that is replaced by an asterisk. The map contains carbon utilization pathways of glycolysis (map00010), pentose phosphate pathway (map00030), and citrate cycle (map00020), and six known carbon fixation pathways (map00710 and map00720) as well as some pathways of methane metabolism (map00680). The six carbon fixation pathways are: (1) reductive pentose phosphate cycle (Calvin cycle) in plants and cyanobacteria that perform oxygenic photosynthesis, (2) reductive citrate cycle in photosynthetic green sulfur bacteria and some chemolithoautotrophs, (3) 3-hydroxypropionate bi-cycle in photosynthetic green nonsulfur bacteria, two variants of 4-hydroxybutyrate pathways in Crenarchaeota called (4) hydroxypropionate-hydroxybutyrate cycle and (5) dicarboxylate-hydroxybutyrate cycle, and (6) reductive acetyl-CoA pathway in methanogenic bacteria.

Citrate cycle (TCA cycle, Krebs cycle) (module M00009, complete in this genome):
1. Acetyl-CoA + Oxaloacetate <=> Citrate. Citrate + CoA <=> Acetyl-CoA + H2O + Oxaloacetate (R00351, EC 2.3.3.1, 2.3.3.5). Catalysed by citrate synthase: EGT29_00550, EGT29_04430, EGT29_08050, gltA (EGT29_12805), EGT29_13180, EGT29_16810; 2-methylcitrate synthase: EGT29_19655.
2. Citrate => Isocitrate. Citrate <=> cis-Aconitate + H2O (R01325, EC 4.2.1.3). Catalysed by aconitate hydratase 2 / 2-methylisocitrate dehydratase: acnB (EGT29_23740); aconitate hydratase A / 2-methylisocitrate dehydratase: acnA (EGT29_03630), acnA (EGT29_15060). Then: Isocitrate <=> cis-Aconitate + H2O (R01900, EC 4.2.1.3). Catalysed by aconitate hydratase 2 / 2-methylisocitrate dehydratase: acnB; aconitate hydratase A / 2-methylisocitrate dehydratase: acnA. Alternatively: Citrate <=> Isocitrate (R01324, EC 4.2.1.3). Catalysed by aconitate hydratase 2 / 2-methylisocitrate dehydratase: acnB; aconitate hydratase A / 2-methylisocitrate dehydratase: acnA.
3. Isocitrate => 2-Oxoglutarate. Isocitrate + NADP+ <=> Oxalosuccinate + NADPH + H+ (R01899, EC 1.1.1.42). Catalysed by isocitrate dehydrogenase: EGT29_00080, EGT29_17520, EGT29_25865. Then: Oxalosuccinate <=> 2-Oxoglutarate + CO2 (R00268, EC 1.1.1.42). Catalysed by isocitrate dehydrogenase: EGT29_00080, EGT29_17520, EGT29_25865. Alternatively: Isocitrate + NADP+ <=> 2-Oxoglutarate + CO2 + NADPH + H+ (R00267, EC 1.1.1.42). Catalysed by isocitrate dehydrogenase: EGT29_00080, EGT29_17520, EGT29_25865.
4. 2-Oxoglutarate + Enzyme N6-(lipoyl)lysine => [Dihydrolipoyllysine-residue succinyltransferase] S-succinyldihydrolipoyllysine. 2-Oxoglutarate + Thiamin diphosphate <=> 3-Carboxy-1-hydroxypropyl-ThPP + CO2 (R00621, EC 1.2.4.2). Catalysed by 2-oxoglutarate dehydrogenase E1 component: EGT29_12845. Then: 3-Carboxy-1-hydroxypropyl-ThPP + Enzyme N6-(lipoyl)lysine <=> [Dihydrolipoyllysine-residue succinyltransferase] S-succinyldihydrolipoyllysine + Thiamin diphosphate (R03316, EC 1.2.4.2). Catalysed by 2-oxoglutarate dehydrogenase E1 component: EGT29_12845. Alternatively: 2-Oxoglutarate + Enzyme N6-(lipoyl)lysine <=> [Dihydrolipoyllysine-residue succinyltransferase] S-succinyldihydrolipoyllysine + CO2 (R01700, EC 1.2.4.2). Catalysed by 2-oxoglutarate dehydrogenase E1 component: EGT29_12845.
5. [Dihydrolipoyllysine-residue succinyltransferase] S-succinyldihydrolipoyllysine => Succinyl-CoA + Enzyme N6-(dihydrolipoyl)lysine. Succinyl-CoA + Enzyme N6-(dihydrolipoyl)lysine <=> CoA + [Dihydrolipoyllysine-residue succinyltransferase] S-succinyldihydrolipoyllysine (R02570, EC 2.3.1.61). Catalysed by 2-oxoglutarate dehydrogenase E2 component (dihydrolipoamide succinyltransferase): odhB (EGT29_12850).
6. Enzyme N6-(dihydrolipoyl)lysine => Enzyme N6-(lipoyl)lysine. Enzyme N6-(dihydrolipoyl)lysine + NAD+ <=> Enzyme N6-(lipoyl)lysine + NADH + H+ (R07618, EC 1.8.1.4). Catalysed by dihydrolipoyl dehydrogenase: lpdA (EGT29_11740), lpdA (EGT29_12855).
7. Succinyl-CoA <=> Succinate. ATP + Succinate + CoA <=> ADP + Orthophosphate + Succinyl-CoA (R00405, EC 6.2.1.5). Catalysed by succinyl-CoA synthetase alpha subunit: sucD (EGT29_20205); succinyl-CoA synthetase beta subunit: EGT29_20210.
8. Succinate <=> Fumarate. Quinone + Succinate <=> Hydroquinone + Fumarate (R02164, EC 1.3.5.1). Catalysed by succinate dehydrogenase flavoprotein subunit: EGT29_06865, EGT29_12790; succinate dehydrogenase iron-sulfur subunit: EGT29_12795; succinate dehydrogenase cytochrome b subunit: sdhC (EGT29_12780); succinate dehydrogenase membrane anchor subunit: sdhD (EGT29_12785).
9. Fumarate <=> (S)-Malate. (S)-Malate <=> Fumarate + H2O (R01082, EC 4.2.1.2). Catalysed by fumarate hydratase, class I: EGT29_07420; fumarate hydratase subunit alpha: EGT29_00990, EGT29_25780; fumarate hydratase subunit beta: EGT29_00985, EGT29_25785; fumarate hydratase, class II: fumC (EGT29_20845).
10. (S)-Malate <=> Oxaloacetate. (S)-Malate + NAD+ <=> Oxaloacetate + NADH + H+ (R00342, EC 1.1.1.37). Catalysed by malate dehydrogenase: EGT29_12770.

Glycolysis, core module involving three-carbon compounds (module M00002, complete in this genome):
1. Glycerone phosphate <=> D-Glyceraldehyde 3-phosphate. D-Glyceraldehyde 3-phosphate <=> Glycerone phosphate (R01015, EC 5.3.1.1). Catalysed by triosephosphate isomerase (TIM): EGT29_10820.
2. D-Glyceraldehyde 3-phosphate <=> 3-Phospho-D-glyceroyl phosphate. D-Glyceraldehyde 3-phosphate + Orthophosphate + NAD+ <=> 3-Phospho-D-glyceroyl phosphate + NADH + H+ (R01061, EC 1.2.1.12). Catalysed by glyceraldehyde 3-phosphate dehydrogenase (phosphorylating): gap (EGT29_21840).
3. 3-Phospho-D-glyceroyl phosphate <=> 3-Phospho-D-glycerate. ATP + 3-Phospho-D-glycerate <=> ADP + 3-Phospho-D-glyceroyl phosphate (R01512, EC 2.7.2.3). Catalysed by phosphoglycerate kinase: EGT29_21835.
4. 3-Phospho-D-glycerate <=> 2-Phospho-D-glycerate. 2-Phospho-D-glycerate <=> 3-Phospho-D-glycerate (R01518, EC 5.4.2.11). Catalysed by 2,3-bisphosphoglycerate-dependent phosphoglycerate mutase: EGT29_25145; 2,3-bisphosphoglycerate-dependent phosphoglycerate mutase: EGT29_22590.
5. 2-Phospho-D-glycerate <=> Phosphoenolpyruvate. 2-Phospho-D-glycerate <=> Phosphoenolpyruvate + H2O (R00658, EC 4.2.1.11). Catalysed by enolase 1/2/3: EGT29_11185.
6. Phosphoenolpyruvate => Pyruvate. ATP + Pyruvate <=> ADP + Phosphoenolpyruvate (R00200, EC 2.7.1.40). Catalysed by pyruvate kinase: pyk (EGT29_21830).

Methylcitrate cycle (module M00982, complete in this genome):
1. Oxaloacetate + Propanoyl-CoA <=> 2-Methylcitrate. 2-Methylcitrate + CoA <=> Propanoyl-CoA + Oxaloacetate + H2O (R00931, EC 2.3.3.5). Catalysed by 2-methylcitrate synthase: EGT29_19655.
2. 2-Methylcitrate => 2-Methyl-trans-aconitate. Reaction R11263. No gene is listed for this step.
3. 2-Methyl-trans-aconitate <=> (Z)-But-2-ene-1,2,3-tricarboxylate (R11264, EC 5.3.3.-). Catalysed by 2-methylaconitate isomerase: EGT29_09710, prpF (EGT29_19550), EGT29_21005.
- Alternative to steps 2-3: 2-Methylcitrate => (Z)-But-2-ene-1,2,3-tricarboxylate. 2-Methylcitrate <=> (Z)-But-2-ene-1,2,3-tricarboxylate + H2O (R04424, EC 4.2.1.79). Catalysed by 2-methylcitrate dehydratase: EGT29_18235, EGT29_19650, EGT29_21440, EGT29_22655.
4. (Z)-But-2-ene-1,2,3-tricarboxylate <=> (2S,3R)-3-Hydroxybutane-1,2,3-tricarboxylate. (2S,3R)-3-Hydroxybutane-1,2,3-tricarboxylate <=> (Z)-But-2-ene-1,2,3-tricarboxylate + H2O (R04425, EC 4.2.1.99). Catalysed by aconitate hydratase 2 / 2-methylisocitrate dehydratase: acnB; aconitate hydratase A / 2-methylisocitrate dehydratase: acnA.
5. (2S,3R)-3-Hydroxybutane-1,2,3-tricarboxylate <=> Succinate. (2S,3R)-3-Hydroxybutane-1,2,3-tricarboxylate <=> Pyruvate + Succinate (R00409, EC 4.1.3.30). Catalysed by isocitrate/methylisocitrate lyase: aceA (EGT29_12840); methylisocitrate lyase: EGT29_19660.
6. Succinate <=> Fumarate. Reaction R02164 (EGT29_06865, EGT29_12790, EGT29_12795, sdhC, sdhD), as in step 8 of module M00009.
7. Fumarate <=> (S)-Malate. Reaction R01082 (EGT29_07420, EGT29_00990, EGT29_25780, EGT29_00985, EGT29_25785, fumC), as in step 9 of module M00009.
8. (S)-Malate <=> Oxaloacetate. Reaction R00342 (EGT29_12770), as in step 10 of module M00009.

Pentose phosphate pathway, non-oxidative phase, fructose-6P => ribose-5P (module M00007, complete in this genome):
1. D-Fructose 6-phosphate + D-Glyceraldehyde 3-phosphate <=> D-Erythrose 4-phosphate + D-Xylulose 5-phosphate (R01067, EC 2.2.1.1). Catalysed by transketolase: tkt (EGT29_21845).
2. D-Erythrose 4-phosphate + D-Fructose 6-phosphate <=> Sedoheptulose 7-phosphate + D-Glyceraldehyde 3-phosphate. Sedoheptulose 7-phosphate + D-Glyceraldehyde 3-phosphate <=> D-Erythrose 4-phosphate + D-Fructose 6-phosphate (R08575, EC 2.2.1.2). Catalysed by transaldolase: tal (EGT29_19015).
3. Sedoheptulose 7-phosphate + D-Glyceraldehyde 3-phosphate <=> D-Ribose 5-phosphate + D-Xylulose 5-phosphate (R01641, EC 2.2.1.1). Catalysed by transketolase: tkt.
4. D-Xylulose 5-phosphate <=> D-Ribulose 5-phosphate. D-Ribulose 5-phosphate <=> D-Xylulose 5-phosphate (R01529, EC 5.1.3.1). Catalysed by ribulose-phosphate 3-epimerase: EGT29_23615.
5. D-Ribulose 5-phosphate <=> D-Ribose 5-phosphate. D-Ribose 5-phosphate <=> D-Ribulose 5-phosphate (R01056, EC 5.3.1.6). Catalysed by ribose 5-phosphate isomerase A: rpiA (EGT29_16715).

Glyoxylate cycle (module M00012, complete in this genome):
1. Acetyl-CoA + Oxaloacetate <=> Citrate. Reaction R00351 (EGT29_00550, EGT29_04430, EGT29_08050, gltA, EGT29_13180, EGT29_16810, EGT29_19655), as in step 1 of module M00009.
2. Citrate => cis-Aconitate. Reaction R01325 (acnB, acnA), as in step 2 of module M00009.
3. cis-Aconitate => Isocitrate. Reaction R01900 (acnB, acnA), as in step 2 of module M00009.
4. Isocitrate => Glyoxylate. Isocitrate <=> Succinate + Glyoxylate (R00479, EC 4.1.3.1). Catalysed by isocitrate/methylisocitrate lyase: aceA.
5. Acetyl-CoA + Glyoxylate <=> (S)-Malate. (S)-Malate + CoA <=> Acetyl-CoA + H2O + Glyoxylate (R00472, EC 2.3.3.9). Catalysed by malate synthase: EGT29_11130.
6. (S)-Malate <=> Oxaloacetate. Reaction R00342 (EGT29_12770), as in step 10 of module M00009.

Entner-Doudoroff pathway, glucose-6P => glyceraldehyde-3P + pyruvate (module M00008, complete in this genome):
1. beta-D-Glucose 6-phosphate => D-Glucono-1,5-lactone 6-phosphate. beta-D-Glucose 6-phosphate + NADP+ <=> D-Glucono-1,5-lactone 6-phosphate + NADPH + H+ (R02736, EC 1.1.1.363, 1.1.1.49). Catalysed by glucose-6-phosphate 1-dehydrogenase: EGT29_16235.
2. D-Glucono-1,5-lactone 6-phosphate => 6-Phospho-D-gluconate. D-Glucono-1,5-lactone 6-phosphate + H2O <=> 6-Phospho-D-gluconate (R02035, EC 3.1.1.31). Catalysed by 6-phosphogluconolactonase: EGT29_10470.
3. 6-Phospho-D-gluconate => 2-Dehydro-3-deoxy-6-phospho-D-gluconate. 6-Phospho-D-gluconate <=> 2-Dehydro-3-deoxy-6-phospho-D-gluconate + H2O (R02036, EC 4.2.1.12). Catalysed by phosphogluconate dehydratase: EGT29_08590.
4. 2-Dehydro-3-deoxy-6-phospho-D-gluconate <=> D-Glyceraldehyde 3-phosphate + Pyruvate (R05605, EC 4.1.2.14). Catalysed by 2-dehydro-3-deoxyphosphogluconate aldolase / (4S)-4-hydroxy-2-oxoglutarate aldolase: EGT29_00440.

Glycine cleavage system (module M00621, complete in this genome):
1. Glycine + Lipoylprotein <=> [Protein]-S8-aminomethyldihydrolipoyllysine + CO2 (R03425, EC 1.4.4.2). Catalysed by glycine cleavage system P protein (glycine dehydrogenase): gcvP (EGT29_05585).
2. [Protein]-S8-aminomethyldihydrolipoyllysine + Tetrahydrofolate <=> Dihydrolipoylprotein + 5,10-Methylenetetrahydrofolate + Ammonia (R04125, EC 2.1.2.10). Catalysed by glycine cleavage system T protein (aminomethyltransferase): gcvT (EGT29_05575).
3. Dihydrolipoylprotein => Lipoylprotein. Dihydrolipoylprotein + NAD+ <=> Lipoylprotein + NADH + H+ (R03815, EC 1.8.1.4). Catalysed by dihydrolipoyl dehydrogenase: lpdA.
4. From the substrate of step 2: Glycine + Tetrahydrofolate => Ammonia + 5,10-Methylenetetrahydrofolate. Glycine + Tetrahydrofolate + NAD+ <=> 5,10-Methylenetetrahydrofolate + Ammonia + CO2 + NADH + H+ (R01221, EC 1.4.1.27). Catalysed by glycine cleavage system P protein (glycine dehydrogenase): gcvP; dihydrolipoyl dehydrogenase: lpdA; glycine cleavage system T protein (aminomethyltransferase): gcvT; glycine cleavage system H protein: gcvH (EGT29_05580).

Serine biosynthesis, glycerate-3P => serine (module M00020, complete in this genome):
1. 3-Phospho-D-glycerate => 3-Phosphonooxypyruvate. 3-Phospho-D-glycerate + NAD+ <=> 3-Phosphonooxypyruvate + NADH + H+ (R01513, EC 1.1.1.95). Catalysed by D-3-phosphoglycerate dehydrogenase / 2-oxoglutarate reductase: EGT29_03580, EGT29_14790, EGT29_19860, EGT29_27820.
2. 3-Phosphonooxypyruvate => O-Phospho-L-serine. O-Phospho-L-serine + 2-Oxoglutarate <=> 3-Phosphonooxypyruvate + L-Glutamate (R04173, EC 2.6.1.52). Catalysed by phosphoserine aminotransferase: serC (EGT29_08730).
3. O-Phospho-L-serine => L-Serine. O-Phospho-L-serine + H2O <=> L-Serine + Orthophosphate (R00582, EC 3.1.3.3). Catalysed by phosphoserine phosphatase: serB (EGT29_13110).

Reductive pentose phosphate cycle (Calvin cycle) (module M00165, partly present):
1. CO2 + D-Ribulose 1,5-bisphosphate => 3-Phospho-D-glycerate. Reaction R00024. No gene is listed for this step.
2. 3-Phospho-D-glycerate <=> 3-Phospho-D-glyceroyl phosphate. Reaction R01512 (EGT29_21835), as in step 3 of module M00002.
3. 3-Phospho-D-glyceroyl phosphate <=> D-Glyceraldehyde 3-phosphate. Reaction R01061 (gap), as in step 2 of module M00002.
4. D-Glyceraldehyde 3-phosphate <=> Glycerone phosphate. Reaction R01015 (EGT29_10820), as in step 1 of module M00002.
5. D-Glyceraldehyde 3-phosphate + Glycerone phosphate <=> D-Fructose 1,6-bisphosphate. D-Fructose 1,6-bisphosphate <=> Glycerone phosphate + D-Glyceraldehyde 3-phosphate (R01068, EC 4.1.2.13). Catalysed by fructose-bisphosphate aldolase, class II: EGT29_21825.
6. D-Fructose 1,6-bisphosphate => D-Fructose 6-phosphate. D-Fructose 1,6-bisphosphate + H2O <=> D-Fructose 6-phosphate + Orthophosphate (R00762, EC 3.1.3.11). Catalysed by fructose-1,6-bisphosphatase I: EGT29_09155.
7. D-Fructose 6-phosphate + D-Glyceraldehyde 3-phosphate <=> D-Erythrose 4-phosphate + D-Xylulose 5-phosphate. Reaction R01067 (tkt), as in step 1 of module M00007.
8. D-Erythrose 4-phosphate + Glycerone phosphate => Sedoheptulose 1,7-bisphosphate. Sedoheptulose 1,7-bisphosphate <=> Glycerone phosphate + D-Erythrose 4-phosphate (R01829, EC 4.1.2.13). Catalysed by fructose-bisphosphate aldolase, class II: EGT29_21825.
9. From the product of step 7: D-Erythrose 4-phosphate + D-Fructose 6-phosphate <=> Sedoheptulose 7-phosphate + D-Glyceraldehyde 3-phosphate. Reaction R08575 (tal), as in step 2 of module M00007.
10. From the product of step 8: Sedoheptulose 1,7-bisphosphate => Sedoheptulose 7-phosphate. Reaction R01845. No gene is listed for this step.
11. Sedoheptulose 7-phosphate + D-Glyceraldehyde 3-phosphate <=> D-Ribose 5-phosphate + D-Xylulose 5-phosphate. Reaction R01641 (tkt), as in step 3 of module M00007.
12. D-Ribose 5-phosphate <=> D-Ribulose 5-phosphate. Reaction R01056 (rpiA), as in step 5 of module M00007.
13. From the product of step 11: D-Xylulose 5-phosphate <=> D-Ribulose 5-phosphate. Reaction R01529 (EGT29_23615), as in step 4 of module M00007.
14. D-Ribulose 5-phosphate => D-Ribulose 1,5-bisphosphate. Reaction R01523. No gene is listed for this step.

Dicarboxylate-hydroxybutyrate cycle (module M00374, partly present):
1. Acetyl-CoA <=> Pyruvate. Reaction R01196. No gene is listed for this step.
2. Pyruvate => Phosphoenolpyruvate. ATP + Pyruvate + H2O <=> AMP + Phosphoenolpyruvate + Orthophosphate (R00199, EC 2.7.9.2). Catalysed by pyruvate, water dikinase: EGT29_14745.
3. Phosphoenolpyruvate => Oxaloacetate. Orthophosphate + Oxaloacetate <=> H2O + Phosphoenolpyruvate + CO2 (R00345, EC 4.1.1.31). Catalysed by phosphoenolpyruvate carboxylase: EGT29_20165.
4. Oxaloacetate <=> (S)-Malate. Reaction R00342 (EGT29_12770), as in step 10 of module M00009.
5. (S)-Malate <=> Fumarate. Reaction R01082 (EGT29_07420, EGT29_00990, EGT29_25780, EGT29_00985, EGT29_25785, fumC), as in step 9 of module M00009.
6. Fumarate <=> Succinate. Reaction R02164 (EGT29_06865, EGT29_12790, EGT29_12795, sdhC, sdhD), as in step 8 of module M00009.
7. Succinate <=> Succinyl-CoA. Reaction R00405 (sucD, EGT29_20210), as in step 7 of module M00009.
8. Succinyl-CoA => Succinate semialdehyde. Reaction R09280. No gene is listed for this step.
9. Succinate semialdehyde <=> 4-Hydroxybutanoic acid. Reaction R09281. No gene is listed for this step.
10. 4-Hydroxybutanoic acid => 4-Hydroxybutyryl-CoA. Reaction R09279. No gene is listed for this step.
11. 4-Hydroxybutyryl-CoA <=> Crotonoyl-CoA. Reaction R10782. No gene is listed for this step.
12. Crotonoyl-CoA <=> (S)-3-Hydroxybutanoyl-CoA. (S)-3-Hydroxybutanoyl-CoA <=> Crotonoyl-CoA + H2O (R03026, EC 4.2.1.150). Catalysed by short-chain-enoyl-CoA hydratase: EGT29_08365, EGT29_26335, EGT29_26695.
13. (S)-3-Hydroxybutanoyl-CoA <=> Acetoacetyl-CoA. (S)-3-Hydroxybutanoyl-CoA + NAD+ <=> Acetoacetyl-CoA + NADH + H+ (R01975, EC 1.1.1.35). Catalysed by 3-hydroxyacyl-CoA dehydrogenase: EGT29_04260, EGT29_10455, EGT29_25570.
14. Acetoacetyl-CoA <=> Acetyl-CoA. 2 Acetyl-CoA <=> CoA + Acetoacetyl-CoA (R00238, EC 2.3.1.9). Catalysed by acetyl-CoA C-acetyltransferase: EGT29_10460, EGT29_23410, EGT29_26200.

Pentose phosphate pathway (Pentose phosphate cycle) (module M00004, partly present):
1. beta-D-Glucose 6-phosphate => D-Glucono-1,5-lactone 6-phosphate. Reaction R02736 (EGT29_16235), as in step 1 of module M00008. Alternatively: beta-D-Glucose 6-phosphate + NAD+ <=> D-Glucono-1,5-lactone 6-phosphate + NADH + H+ (R10907, EC 1.1.1.363). Catalysed by glucose-6-phosphate 1-dehydrogenase: EGT29_16235.
2. D-Glucono-1,5-lactone 6-phosphate => 6-Phospho-D-gluconate. Reaction R02035 (EGT29_10470), as in step 2 of module M00008.
3. 6-Phospho-D-gluconate => D-Ribulose 5-phosphate. Reaction R01528 or R10221. No gene is listed for this step.
4. D-Ribulose 5-phosphate <=> D-Xylulose 5-phosphate. Reaction R01529 (EGT29_23615), as in step 4 of module M00007.
5. From the product of step 3: D-Ribulose 5-phosphate <=> D-Ribose 5-phosphate. Reaction R01056 (rpiA), as in step 5 of module M00007.
6. D-Ribose 5-phosphate + D-Xylulose 5-phosphate <=> Sedoheptulose 7-phosphate + D-Glyceraldehyde 3-phosphate. Reaction R01641 (tkt), as in step 3 of module M00007.
7. Sedoheptulose 7-phosphate + D-Glyceraldehyde 3-phosphate <=> D-Erythrose 4-phosphate + D-Fructose 6-phosphate. Reaction R08575 (tal), as in step 2 of module M00007.
8. D-Erythrose 4-phosphate + D-Xylulose 5-phosphate <=> D-Fructose 6-phosphate + D-Glyceraldehyde 3-phosphate. Reaction R01067 (tkt), as in step 1 of module M00007.
9. D-Fructose 6-phosphate <=> alpha-D-Glucose 6-phosphate. alpha-D-Glucose 6-phosphate <=> D-Fructose 6-phosphate (R13199, EC 5.3.1.9). Catalysed by glucose-6-phosphate isomerase: EGT29_05010.
10. alpha-D-Glucose 6-phosphate <=> beta-D-Glucose 6-phosphate (R02739, EC 5.3.1.9). Catalysed by glucose-6-phosphate isomerase: EGT29_05010.

Formaldehyde assimilation, serine pathway (module M00346, partly present):
1. Glycine => L-Serine. 5,10-Methylenetetrahydrofolate + Glycine + H2O <=> Tetrahydrofolate + L-Serine (R00945, EC 2.1.2.1). Catalysed by glycine hydroxymethyltransferase: EGT29_22475.
2. L-Serine => Hydroxypyruvate. L-Serine + Glyoxylate <=> Hydroxypyruvate + Glycine (R00588, EC 2.6.1.45). Catalysed by alanine-glyoxylate transaminase / serine-glyoxylate transaminase / serine-pyruvate transaminase: EGT29_13880.
3. Hydroxypyruvate => D-Glycerate. D-Glycerate + NAD+ <=> Hydroxypyruvate + NADH + H+ (R01388, EC 1.1.1.29). Catalysed by glycerate dehydrogenase: EGT29_00525.
4. D-Glycerate => 2-Phospho-D-glycerate. D-Glycerate + ATP <=> 2-Phospho-D-glycerate + ADP (R08572, EC 2.7.1.165). Catalysed by glycerate 2-kinase: EGT29_04440.
5. 2-Phospho-D-glycerate <=> Phosphoenolpyruvate. Reaction R00658 (EGT29_11185), as in step 5 of module M00002.
6. Phosphoenolpyruvate => Oxaloacetate. Reaction R00345 (EGT29_20165), as in step 3 of module M00374.
7. Oxaloacetate <=> (S)-Malate. Reaction R00342 (EGT29_12770), as in step 10 of module M00009.
8. (S)-Malate => L-Malyl-CoA. Reaction R01256. No gene is listed for this step.
9. L-Malyl-CoA <=> Glyoxylate. Reaction R00473. No gene is listed for this step.
10. Glyoxylate => Glycine. Reaction R00588 (EGT29_13880), as in step 2 of module M00346.

Photorespiration (module M00532, partly present):
1. D-Ribulose 1,5-bisphosphate => 2-Phosphoglycolate + 3-Phospho-D-glycerate. Reaction R03140. No gene is listed for this step.
2. 2-Phosphoglycolate => Glycolate. Reaction R01334. No gene is listed for this step.
3. Glycolate + Oxygen => Glyoxylate + Hydrogen peroxide. Reaction R00475. No gene is listed for this step.
4. Hydrogen peroxide => Oxygen. 2 Hydrogen peroxide <=> Oxygen + 2 H2O (R00009, EC 1.11.1.6). Catalysed by catalase: EGT29_02810, EGT29_16880.
5. From the product of step 3: Glyoxylate + L-Glutamate => 2-Oxoglutarate + Glycine. Glycine + 2-Oxoglutarate <=> Glyoxylate + L-Glutamate (R00372, EC 2.6.1.44). Catalysed by alanine-glyoxylate transaminase / serine-glyoxylate transaminase / serine-pyruvate transaminase: EGT29_13880.
- Alternative to step 5: Glyoxylate => Glycine. L-Alanine + Glyoxylate <=> Pyruvate + Glycine (R00369, EC 2.6.1.44). Catalysed by alanine-glyoxylate transaminase / serine-glyoxylate transaminase / serine-pyruvate transaminase: EGT29_13880.
6. Glycine => L-Serine. Reaction R00945 (EGT29_22475), as in step 1 of module M00346.
7. L-Serine + Glyoxylate => Hydroxypyruvate + Glycine. Reaction R00588 (EGT29_13880), as in step 2 of module M00346.
8. Hydroxypyruvate => D-Glycerate. Reaction R01388 (EGT29_00525), as in step 3 of module M00346.
9. D-Glycerate => 3-Phospho-D-glycerate. Reaction R01514. No gene is listed for this step.
10. From the product of step 7: Glycine => Ammonia. Reaction R01221 (gcvP, lpdA, gcvT, gcvH), as in step 4 of module M00621.

Further reactions:
- Acetyl-CoA => Malonyl-CoA. ATP + Acetyl-CoA + HCO3- <=> ADP + Orthophosphate + Malonyl-CoA (R00742, EC 6.4.1.2). Catalysed by acetyl-CoA carboxylase, biotin carboxylase subunit: EGT29_18270, accC (EGT29_23010); acetyl-CoA carboxylase carboxyl transferase subunit alpha: EGT29_09750; acetyl-CoA carboxylase carboxyl transferase subunit beta: EGT29_15995; acetyl-CoA carboxylase biotin carboxyl carrier protein: EGT29_18265, EGT29_23015.
- Propenoyl-CoA => Propanoyl-CoA. Propanoyl-CoA + NADP+ <=> Propenoyl-CoA + NADPH + H+ (R00919, EC 1.3.1.84). Catalysed by acryloyl-coenzyme A reductase: EGT29_20960.
- 3-Methylfumaryl-CoA => (3S)-Citramalyl-CoA. 3-Methylfumaryl-CoA + H2O <=> (3S)-Citramalyl-CoA (R09282, EC 4.2.1.153). Catalysed by 3-methylfumaryl-CoA hydratase: EGT29_19990.
- Acetoacetyl-CoA <=> (R)-3-Hydroxybutanoyl-CoA. (R)-3-Hydroxybutanoyl-CoA + NADP+ <=> Acetoacetyl-CoA + NADPH + H+ (R01977, EC 1.1.1.36). Catalysed by acetoacetyl-CoA reductase: phbB (EGT29_13015).
- (R)-3-Hydroxybutanoyl-CoA <=> Crotonoyl-CoA. (R)-3-Hydroxybutanoyl-CoA <=> Crotonoyl-CoA + H2O (R03027, EC 4.2.1.55). Catalysed by 3-hydroxybutyryl-CoA dehydratase: EGT29_28220, EGT29_28225.
- alpha-D-Glucose => alpha-D-Glucose 6-phosphate. Polyphosphate + alpha-D-Glucose <=> Polyphosphate + alpha-D-Glucose 6-phosphate (R02189, EC 2.7.1.63). Catalysed by polyphosphate glucokinase: EGT29_14125.
- Acetate => Acetyl-CoA. ATP + Acetate + CoA <=> AMP + Diphosphate + Acetyl-CoA (R00235, EC 6.2.1.1). Catalysed by acetyl-CoA synthetase: acs (EGT29_07430), EGT29_11210.
- 10-Formyltetrahydrofolate => 5,10-Methenyltetrahydrofolate. 5,10-Methenyltetrahydrofolate + H2O <=> 10-Formyltetrahydrofolate + H+ (R01655, EC 3.5.4.9). Catalysed by methylenetetrahydrofolate dehydrogenase (NADP+) / methenyltetrahydrofolate cyclohydrolase: folD (EGT29_11705).
- 5,10-Methenyltetrahydrofolate => 5,10-Methylenetetrahydrofolate. 5,10-Methylenetetrahydrofolate + NADP+ <=> 5,10-Methenyltetrahydrofolate + NADPH (R01220, EC 1.5.1.5). Catalysed by methylenetetrahydrofolate dehydrogenase (NADP+) / methenyltetrahydrofolate cyclohydrolase: folD.
- 5,10-Methylenetetrahydrofolate => 5-Methyltetrahydrofolate. 5-Methyltetrahydrofolate + NAD+ <=> 5,10-Methylenetetrahydrofolate + NADH + H+ (R07168, EC 1.5.1.54). Catalysed by methylenetetrahydrofolate reductase (NADH): metF (EGT29_25425).
- 3-Oxopropanoate => Acetyl-CoA. 3-Oxopropanoate + CoA + NAD+ <=> Acetyl-CoA + CO2 + NADH + H+ (R00705, EC 1.2.1.18, 1.2.1.27). Catalysed by malonate-semialdehyde dehydrogenase (acetylating) / methylmalonate-semialdehyde dehydrogenase: EGT29_27875.
- 3-Oxopropanoate => Acetyl-CoA. 3-Oxopropanoate + CoA + NADP+ <=> Acetyl-CoA + CO2 + NADPH + H+ (R00706, EC 1.2.1.18). Catalysed by malonate-semialdehyde dehydrogenase (acetylating) / methylmalonate-semialdehyde dehydrogenase: EGT29_27875.
- (S)-Malate <=> Pyruvate + CO2. (S)-Malate + NADP+ <=> Pyruvate + CO2 + NADPH + H+ (R00216, EC 1.1.1.40). Catalysed by malate dehydrogenase (oxaloacetate-decarboxylating)(NADP+): EGT29_00530, EGT29_21040, EGT29_21920.
- L-Serine => O-Acetyl-L-serine. L-Serine + Acetyl-CoA <=> O-Acetyl-L-serine + CoA (R00586, EC 2.3.1.30). Catalysed by serine O-acetyltransferase: EGT29_09450.
- D-Ribose 5-phosphate <=> 5-Phospho-alpha-D-ribose 1-diphosphate. ATP + D-Ribose 5-phosphate <=> AMP + 5-Phospho-alpha-D-ribose 1-diphosphate (R01049, EC 2.7.6.1). Catalysed by ribose-phosphate pyrophosphokinase: EGT29_01635.
- Pyruvate => Acetyl-CoA. Pyruvate + CoA + NAD+ <=> Acetyl-CoA + CO2 + NADH + H+ (R00209, EC 1.2.1.104). Catalysed by pyruvate dehydrogenase E1 component: aceE (EGT29_01140), aceE (EGT29_11730), mdeB (EGT29_13230); dihydrolipoyl dehydrogenase: lpdA; pyruvate dehydrogenase E2 component (dihydrolipoyllysine-residue acetyltransferase): aceF (EGT29_11735).
- (S)-3-Hydroxybutanoyl-CoA <=> Acetoacetyl-CoA. (S)-3-Hydroxybutanoyl-CoA + NADP+ <=> Acetoacetyl-CoA + NADPH + H+ (R01976, EC 1.1.1.157). Catalysed by 3-hydroxybutyryl-CoA dehydrogenase: EGT29_08280, EGT29_24285.
- 2-Oxoglutarate => Succinyl-CoA. 2-Oxoglutarate + CoA + NAD+ <=> Succinyl-CoA + CO2 + NADH + H+ (R08549, EC 1.2.1.105). Catalysed by 2-oxoglutarate dehydrogenase E1 component: EGT29_12845; dihydrolipoyl dehydrogenase: lpdA; 2-oxoglutarate dehydrogenase E2 component (dihydrolipoamide succinyltransferase): odhB.
- alpha-D-Glucose 6-phosphate <=> beta-D-Fructose 6-phosphate (R02740, EC 5.3.1.9). Catalysed by glucose-6-phosphate isomerase: EGT29_05010.
- L-Serine => Ammonia + Pyruvate. L-Serine <=> Pyruvate + Ammonia (R00220, EC 4.3.1.17, 4.3.1.19). Catalysed by L-serine dehydratase: EGT29_01360; threonine dehydratase: ilvA (EGT29_03550), EGT29_24280.
- Formate => CO2. Formate + NAD+ <=> H+ + CO2 + NADH (R00519, EC 1.17.1.9). Catalysed by formate dehydrogenase major subunit: EGT29_03310, EGT29_05285; formate dehydrogenase iron-sulfur subunit: EGT29_05280; formate dehydrogenase subunit gamma: EGT29_05270; formate dehydrogenase beta subunit: EGT29_03315.
- D-Gluconic acid => 6-Phospho-D-gluconate. ATP + D-Gluconic acid <=> ADP + 6-Phospho-D-gluconate (R01737, EC 2.7.1.12). Catalysed by gluconokinase: EGT29_05785.
- Formaldehyde => Formate. S-Formylglutathione + H2O <=> Formate + Glutathione (R00527, EC 3.1.2.12). Catalysed by S-formylglutathione hydrolase: fghA (EGT29_21980).
- Formaldehyde => Formate. Formaldehyde + NAD+ + H2O <=> Formate + NADH + H+ (R00604, EC 1.2.1.46). Catalysed by glutathione-independent formaldehyde dehydrogenase: fdhA (EGT29_20725), fdhA (EGT29_27150).
- Formaldehyde => Formate. S-(Hydroxymethyl)glutathione + NAD+ <=> S-Formylglutathione + NADH + H+ (R06983, EC 1.1.1.284). Catalysed by S-(hydroxymethyl)glutathione dehydrogenase / alcohol dehydrogenase: EGT29_16535, EGT29_21975.
- Links beta-D-Glucose and D-Glucono-1,5-lactone. beta-D-Glucose + NAD+ <=> D-Glucono-1,5-lactone + NADH + H+ (R01520, EC 1.1.1.47). Catalysed by glucose 1-dehydrogenase: EGT29_19320, EGT29_20780.
- D-Glucono-1,5-lactone => D-Gluconic acid. D-Glucono-1,5-lactone + H2O <=> D-Gluconic acid (R01519, EC 3.1.1.17). Catalysed by gluconolactonase: EGT29_13090, EGT29_18000, EGT29_18745, EGT29_24560, EGT29_26795.
- Links beta-D-Glucose and D-Glucono-1,5-lactone. beta-D-Glucose + NADP+ <=> D-Glucono-1,5-lactone + NADPH + H+ (R01521, EC 1.1.1.47). Catalysed by glucose 1-dehydrogenase: EGT29_19320, EGT29_20780.

Modules complete in this genome:
- Serine biosynthesis, glycerate-3P => serine (M00020)
- Citrate cycle, first carbon oxidation, oxaloacetate => 2-oxoglutarate (M00010)
- Citrate cycle, second carbon oxidation, 2-oxoglutarate => oxaloacetate (M00011)
- Glyoxylate cycle (M00012)
- Glycolysis, core module involving three-carbon compounds (M00002)
- PRPP biosynthesis, ribose-5P => PRPP (M00005)
- Pentose phosphate pathway, non-oxidative phase, fructose-6P => ribose-5P (M00007)
- Entner-Doudoroff pathway, glucose-6P => glyceraldehyde-3P + pyruvate (M00008)
- Citrate cycle (TCA cycle, Krebs cycle) (M00009)
- Glycine cleavage system (M00621)
- CAM (Crassulacean acid metabolism), dark (M00168)
- Pyruvate oxidation, pyruvate => acetyl-CoA (M00307)
- Methylcitrate cycle (M00982)
